Aminoacyl-tRNA biosynthesis in Polymorphum gilvum (strain LMG 25793 / CGMCC 1.9160 / SL003B-26A1)
Subsystem of Path2Models BMID000000141269, a genome-scale metabolic model of Polymorphum gilvum (strain LMG 25793 / CGMCC 1.9160 / SL003B-26A1). It holds 27 reactions and 63 genes.
The model assigns no subsystems; reactions are grouped by the KEGG pathway of their KEGG reaction, so a group may be only a fragment of its pathway. Arrows are two-way because the pipeline did not curate directions.

- H(+) + phosphate + L-selenocysteinyl-tRNA(Sec) <-> selenophosphate + L-seryl-tRNA(Sec) in the intracellular. selenophosphate:L-seryl-tRNASec selenium transferase (EC 2.9.1.1), encoded by SL003B_1283 or MetaCyc_GJ0L_1303_MONOMER.
- H(+) + ATP + L-serine + tRNA(Sec) <-> diphosphate(3-) + AMP + L-seryl-tRNA(Sec) in the intracellular. L-serine:tRNASec ligase (AMP-forming) (EC 6.1.1.11), encoded by SL003B_2198 or MetaCyc_GJ0L_2234_MONOMER or MetaCyc_GJ0L_3966_MONOMER.
- ATP + L-glutamate + tRNA(Glu) <-> diphosphate(3-) + AMP + L-glutamyl-tRNA(Glu) in the intracellular. L-glutamate:tRNA(Glu) ligase (AMP-forming) (EC 6.1.1.17, 6.1.1.24), encoded by SL003B_2108 or SL003B_2747 or MetaCyc_GJ0L_595_MONOMER or MetaCyc_GJ0L_2144_MONOMER or MetaCyc_GJ0L_2787_MONOMER.
- H2O + ATP + L-glutamine zwitterion + L-glutamyl-tRNA(Glu) <-> 2 H(+) + ADP + L-glutamate + Gln-tRNA(Gln) + phosphate in the intracellular. Glu-tRNA(Gln):L-glutamine amido-ligase(ADP-forming) (EC 6.3.5.7), encoded by SL003B_1961 or SL003B_2607 or SL003B_2617 or SL003B_2618 or MetaCyc_GJ0L_605_MONOMER or MetaCyc_GJ0L_949_MONOMER or MetaCyc_GJ0L_1989_MONOMER or MetaCyc_GJ0L_1998_MONOMER or MetaCyc_GJ0L_2647_MONOMER or MetaCyc_GJ0L_2657_MONOMER or MetaCyc_GJ0L_2658_MONOMER.
- H(+) + diphosphate(3-) + AMP + Gln-tRNA(Gln) <-> ATP + L-glutamine zwitterion + tRNA(Gln) in the intracellular. L-Glutamine:tRNA(Gln) ligase (AMP-forming) (EC 6.1.1.18), no gene assigned.
- H2O + ATP + L-glutamine zwitterion + L-aspartyl-tRNA(Asn) <-> 2 H(+) + ADP + L-glutamate + Asn-tRNA(Asn) + phosphate in the intracellular. Asp-tRNA(Asn):L-glutamine amido-ligase (ADP-forming) (EC 6.3.5.6), encoded by SL003B_1961 or SL003B_2607 or SL003B_2617 or SL003B_2618 or MetaCyc_GJ0L_605_MONOMER or MetaCyc_GJ0L_1989_MONOMER or MetaCyc_GJ0L_1998_MONOMER or MetaCyc_GJ0L_2657_MONOMER.
- H(+) + diphosphate(3-) + AMP + Asn-tRNA(Asn) <-> L-asparagine zwitterion + ATP + tRNA(Asn) in the intracellular. L-Asparagine:tRNA(Asn) ligase (AMP-forming) (EC 6.1.1.22), no gene assigned.
- ATP + L-aspartate(1-) + tRNA(Asn) <-> diphosphate(3-) + AMP + L-aspartyl-tRNA(Asn) in the intracellular. L-Aspartate:tRNAAsp ligase (AMP-forming) (EC 6.1.1.-, 6.1.1.23), no gene assigned.
- ATP + L-aspartate(1-) + tRNA(Asp) <-> diphosphate(3-) + AMP + L-aspartyl-tRNA(Asn) in the intracellular. L-Aspartate:tRNA(Asp) ligase (AMP-forming) (EC 6.1.1.12, 6.1.1.23), encoded by SL003B_2377 or MetaCyc_GJ0L_2414_MONOMER.
- H(+) + diphosphate(3-) + AMP + L-isoleucyl-tRNA(Ile) <-> L-isoleucine zwitterion + ATP + tRNA(Ile) in the intracellular. L-Isoleucine:tRNA(Ile) ligase (AMP-forming) (EC 6.1.1.5), encoded by SL003B_3445 or MetaCyc_GJ0L_3490_MONOMER.
- H(+) + diphosphate(3-) + AMP + L-histidyl-tRNA(His) <-> L-histidine zwitterion + ATP + tRNA(His) in the intracellular. L-Histidine:tRNA(His) ligase (AMP-forming) (EC 6.1.1.21), encoded by SL003B_3466 or MetaCyc_GJ0L_3511_MONOMER.
- H(+) + diphosphate(3-) + AMP + L-phenylalanyl-tRNA(Phe) <-> ATP + tRNA(Phe) + L-phenylalanine in the intracellular. L-Phenylalanine:tRNA(Ala) ligase (AMP-forming) (EC 6.1.1.20), encoded by SL003B_3738 or SL003B_3740 or MetaCyc_GJ0L_197_MONOMER or MetaCyc_GJ0L_3784_MONOMER or MetaCyc_GJ0L_3785_MONOMER or MetaCyc_GJ0L_3786_MONOMER.
- 2 H(+) + diphosphate(3-) + AMP + Arg-tRNA(Arg) <-> ATP + L-argininium(1+) + tRNA(Arg) in the intracellular. L-Arginine:tRNA(Arg) ligase (AMP-forming) (EC 6.1.1.19), encoded by SL003B_2346 or MetaCyc_GJ0L_2384_MONOMER.
- H(+) + ATP + L-cysteine zwitterion + tRNA(Cys) <-> diphosphate(3-) + AMP + L-cysteinyl-tRNA(Cys) in the intracellular. L-Cysteine:tRNA(Cys) ligase (AMP-forming) (EC 6.1.1.16), encoded by SL003B_2739 or MetaCyc_GJ0L_2779_MONOMER.
- H(+) + diphosphate(3-) + AMP + glycyl-tRNA(Gly) <-> glycine + ATP + tRNA(Gly) in the intracellular. glycine:tRNA(Gly) ligase (AMP-forming) (EC 6.1.1.14), encoded by SL003B_3340 or SL003B_3343 or MetaCyc_GJ0L_3385_MONOMER or MetaCyc_GJ0L_3388_MONOMER.
- H(+) + diphosphate(3-) + AMP + L-seryl-tRNA(Ser) <-> ATP + L-serine + tRNA(Ser) in the intracellular. L-Serine:tRNA(Ser) ligase (AMP-forming) (EC 6.1.1.11), encoded by SL003B_2198 or MetaCyc_GJ0L_2234_MONOMER or MetaCyc_GJ0L_3966_MONOMER.
- H(+) + diphosphate(3-) + AMP + Met-tRNA(Met) <-> ATP + L-methionine zwitterion + tRNA(Met) in the intracellular. L-Methionine:tRNAMet ligase (AMP-forming) (EC 6.1.1.10), encoded by SL003B_2282 or MetaCyc_GJ0L_2319_MONOMER.
- H(+) + diphosphate(3-) + AMP + L-valyl-tRNA(Val) <-> L-valine zwitterion + ATP + tRNA(Val) in the intracellular. L-Valine:tRNAVal ligase (AMP-forming) (EC 6.1.1.9), encoded by SL003B_2040 or MetaCyc_GJ0L_2073_MONOMER.
- H(+) + diphosphate(3-) + AMP + Ala-tRNA(Ala) <-> ATP + L-alanine zwitterion + tRNA(Ala) in the intracellular. L-Alanine:tRNA(Ala) ligase (AMP-forming) (EC 6.1.1.7), encoded by SL003B_1561 or MetaCyc_GJ0L_1582_MONOMER or MetaCyc_GJ0L_2042_MONOMER.
- H(+) + ATP + L-lysinium(1+) + MNXM95609 <-> diphosphate(3-) + AMP + L-lysyl-tRNA(Lys) in the intracellular. L-Lysine:tRNALys ligase (AMP-forming) (EC 6.1.1.6), encoded by SL003B_3259 or MetaCyc_GJ0L_3303_MONOMER.
- H(+) + diphosphate(3-) + AMP + Leu-tRNA(Leu) <-> L-leucine zwitterion + ATP + tRNA(Leu) in the intracellular. L-Leucine:tRNA(Leu) ligase (AMP-forming) (EC 6.1.1.4), encoded by SL003B_0083 or MetaCyc_GJ0L_84_MONOMER.
- H(+) + diphosphate(3-) + AMP + L-threonyl-tRNA(Thr) <-> L-threonine zwitterion + ATP + tRNA(Thr) in the intracellular. L-Threonine:tRNA(Thr) ligase (AMP-forming) (EC 6.1.1.3), encoded by SL003B_1646 or MetaCyc_GJ0L_1668_MONOMER.
- H(+) + diphosphate(3-) + AMP + L-tryptophyl-tRNA(Trp) <-> ATP + tRNA(Trp) + L-tryptophan zwitterion in the intracellular. L-Tryptophan -tRNA(Trp) ligase (AMP-forming) (EC 6.1.1.2), encoded by SL003B_4247.
- H(+) + diphosphate(3-) + AMP + L-tyrosyl-tRNA(Tyr) <-> ATP + L-tyrosine zwitterion + tRNA(Tyr) in the intracellular. L-Tyrosine:tRNA(Tyr) ligase (AMP-forming) (EC 6.1.1.1), encoded by SL003B_2057 or MetaCyc_GJ0L_2090_MONOMER.
- H(+) + diphosphate(3-) + AMP + L-prolyl-tRNA(Pro) <-> L-proline + ATP + tRNA(Pro) in the intracellular. L-proline:tRNA(Pro) ligase (AMP-forming) (EC 6.1.1.15), encoded by SL003B_2088 or MetaCyc_GJ0L_263_MONOMER or MetaCyc_GJ0L_2124_MONOMER or MetaCyc_GJ0L_2871_MONOMER or MetaCyc_GJ0L_3072_MONOMER.
- H(+) + ATP + tRNA(Gln) + L-glutamate <-> diphosphate(3-) + AMP + L-glutamyl-tRNA(Glu) in the intracellular. L-Glutamate:tRNA(Gln) ligase (AMP-forming) (EC 6.1.1.24), encoded by MetaCyc_GJ0L_2144_MONOMER.
- (6S)-5,6,7,8-tetrahydrofolate + N-formylmethionyl-tRNA(fMet) <-> 10-formyltetrahydrofolate(2-) + Met-tRNA(Met) in the intracellular. 10-Formyltetrahydrofolate:L-methionyl-tRNA N-formyltransferase (EC 2.1.2.9), encoded by SL003B_3651.

Genes: SL003B_1283, MetaCyc_GJ0L_1303_MONOMER, SL003B_3651, SL003B_2108, SL003B_2747, MetaCyc_GJ0L_595_MONOMER, MetaCyc_GJ0L_2144_MONOMER, MetaCyc_GJ0L_2787_MONOMER, SL003B_3445, MetaCyc_GJ0L_3490_MONOMER, SL003B_3466, MetaCyc_GJ0L_3511_MONOMER, SL003B_3738, SL003B_3740, MetaCyc_GJ0L_197_MONOMER, MetaCyc_GJ0L_3784_MONOMER, MetaCyc_GJ0L_3785_MONOMER, MetaCyc_GJ0L_3786_MONOMER, SL003B_2346, MetaCyc_GJ0L_2384_MONOMER, SL003B_2739, MetaCyc_GJ0L_2779_MONOMER, SL003B_3340, SL003B_3343, MetaCyc_GJ0L_3385_MONOMER, MetaCyc_GJ0L_3388_MONOMER, SL003B_2377, MetaCyc_GJ0L_2414_MONOMER, SL003B_2198, MetaCyc_GJ0L_2234_MONOMER, MetaCyc_GJ0L_3966_MONOMER, SL003B_2282, MetaCyc_GJ0L_2319_MONOMER, SL003B_2040, MetaCyc_GJ0L_2073_MONOMER, SL003B_1561, MetaCyc_GJ0L_1582_MONOMER, MetaCyc_GJ0L_2042_MONOMER, SL003B_3259, MetaCyc_GJ0L_3303_MONOMER, SL003B_0083, MetaCyc_GJ0L_84_MONOMER, SL003B_1646, MetaCyc_GJ0L_1668_MONOMER, SL003B_4247, SL003B_2057, MetaCyc_GJ0L_2090_MONOMER, SL003B_2088, MetaCyc_GJ0L_263_MONOMER, MetaCyc_GJ0L_2124_MONOMER, MetaCyc_GJ0L_2871_MONOMER, MetaCyc_GJ0L_3072_MONOMER, SL003B_1961, SL003B_2607, SL003B_2617, SL003B_2618, MetaCyc_GJ0L_605_MONOMER, MetaCyc_GJ0L_949_MONOMER, MetaCyc_GJ0L_1989_MONOMER, MetaCyc_GJ0L_1998_MONOMER, MetaCyc_GJ0L_2647_MONOMER, MetaCyc_GJ0L_2657_MONOMER, MetaCyc_GJ0L_2658_MONOMER